Model Exported from COBRA Toolbox (emilpaulitz/PCM): MetaCyc:Rubisco shunt
Organism: an organism or community that the file does not name
29 reactions and 18 genes.

- Adenosine 5-diphosphate + Phosphoenolpyruvate + H+, proton + 0.00452863 prot_G00051 + 0.00474052 prot_G00692 → Adenosine 5-triphosphate + Pyruvate in the chloroplast. Pyr kinase (EC 2.7.1.40), encoded by ATSah_0_1G38900 and ATSah_0_3G32110.
- Adenosine 5-triphosphate + Ribulose 5-phosphate + 0.0168559 prot_G00067 → Adenosine 5-diphosphate + H+, proton + Ribulose 1,5-bisphosphate in the chloroplast. Ru5P kinase (EC 2.7.1.19), encoded by ATSah_0_1G38530.
- Adenosine 5-diphosphate + Phosphoenolpyruvate + H+, proton + 0.00474052 prot_G00692 + 0.00459929 prot_G01208 → Adenosine 5-triphosphate + Pyruvate in the chloroplast. Pyr kinase (EC 2.7.1.40), encoded by ATSah_0_3G32110 and ATSah_0_5G51280.
- 2 H+, proton + Xylulose 5-phosphate + Erythrose 4-phosphate + 0.173234 prot_G00594 → D-Fructose 6-phosphate + Glyceraldehyde 3-phosphate in the chloroplast. D-Fructose 6-phosphate:D-glyceraldehyde-3-phosphate glycolaldehyde transferase (reversible) (EC 2.2.1.1), encoded by ATSah_0_2G45450.
- D-Fructose 6-phosphate + Glyceraldehyde 3-phosphate + 0.173234 prot_G00594 → 2 H+, proton + Xylulose 5-phosphate + Erythrose 4-phosphate in the chloroplast. D-Fructose 6-phosphate:D-glyceraldehyde-3-phosphate glycolaldehyde transferase (EC 2.2.1.1), encoded by ATSah_0_2G45450.
- 2 H+, proton + Xylulose 5-phosphate + Erythrose 4-phosphate + 0.173354 prot_G00765 → D-Fructose 6-phosphate + Glyceraldehyde 3-phosphate in the chloroplast. D-Fructose 6-phosphate:D-glyceraldehyde-3-phosphate glycolaldehyde transferase (reversible) (EC 2.2.1.1), encoded by ATSah_0_3G55630.
- D-Fructose 6-phosphate + Glyceraldehyde 3-phosphate + 0.173354 prot_G00765 → 2 H+, proton + Xylulose 5-phosphate + Erythrose 4-phosphate in the chloroplast. D-Fructose 6-phosphate:D-glyceraldehyde-3-phosphate glycolaldehyde transferase (EC 2.2.1.1), encoded by ATSah_0_3G55630.
- 2 H+, proton + Glyceraldehyde 3-phosphate + Sedoheptulose 7-phosphate + 0.849979 prot_G01499 → D-Fructose 6-phosphate + Erythrose 4-phosphate in the chloroplast. sedoheptulose-7-phosphate:D-glyceraldehyde-3-phosphate glyceronetransferase (EC 2.2.1.2), encoded by ATSah_0_5G21230.
- D-Fructose 6-phosphate + Erythrose 4-phosphate + 0.495503 prot_G01499 → 2 H+, proton + Glyceraldehyde 3-phosphate + Sedoheptulose 7-phosphate in the chloroplast. sedoheptulose-7-phosphate:D-glyceraldehyde-3-phosphate glyceronetransferase (reversible) (EC 2.2.1.2), encoded by ATSah_0_5G21230.
- Xylulose 5-phosphate + 0.000975235 prot_G01454 → Ribulose 5-phosphate in the chloroplast. D-Ribulose-5-phosphate 3-epimerase (reversible) (EC 5.1.3.1), encoded by ATSah_0_5G59600.
- Ribulose 5-phosphate + 0.000975235 prot_G01454 → Xylulose 5-phosphate in the chloroplast. D-Ribulose-5-phosphate 3-epimerase (EC 5.1.3.1), encoded by ATSah_0_5G59600.
- H2O, water + Ribulose 1,5-bisphosphate + CO2, carbon dioxide + 1.14905 prot_G00331 + 3.0458 prot_G01691 → 2 H+, proton + 2 3-Phosphoglycerate + rubisco carboxylation/oxygenation constraint in the chloroplast. RuBisCO (EC 4.1.1.39), encoded by ATSah_0_CG10300 and ATSah_0_1G59540.
- 3-Phosphoglycerate + 0.0163716 prot_G00001 → 2-Phosphoglycerate in the chloroplast. D-phosphoglycerate 2,3-phosphomutase (reversible) (EC 5.4.2.11, 5.4.2.12), encoded by ATSah_0_1G30470.
- 2-Phosphoglycerate + 0.0517983 prot_G00042 → H2O, water + Phosphoenolpyruvate in the chloroplast. 2-phospho-D-glycerate hydro-lyase (phosphoenolpyruvate-forming) (EC 4.2.1.11), encoded by ATSah_0_1G66110.
- H2O, water + Phosphoenolpyruvate + 0.34968 prot_G00042 → 2-Phosphoglycerate in the chloroplast. 2-phospho-D-glycerate hydro-lyase (phosphoenolpyruvate-forming) (reversible) (EC 4.2.1.11), encoded by ATSah_0_1G66110.
- 2-Phosphoglycerate + 0.00271155 prot_G00001 → 3-Phosphoglycerate in the chloroplast. D-phosphoglycerate 2,3-phosphomutase (EC 5.4.2.11, 5.4.2.12), encoded by ATSah_0_1G30470.
- 3-Phosphoglycerate + 0.016358 prot_G00222 → 2-Phosphoglycerate in the chloroplast. D-phosphoglycerate 2,3-phosphomutase (reversible) (EC 5.4.2.11, 5.4.2.12), encoded by ATSah_0_1G69920.
- 2-Phosphoglycerate + 0.00270929 prot_G00222 → 3-Phosphoglycerate in the chloroplast. D-phosphoglycerate 2,3-phosphomutase (EC 5.4.2.11, 5.4.2.12), encoded by ATSah_0_1G69920.
- H2O, water + Ribulose 1,5-bisphosphate + CO2, carbon dioxide + 1.15257 prot_G01420 + 3.0458 prot_G01640 → 2 H+, proton + 2 3-Phosphoglycerate + rubisco carboxylation/oxygenation constraint in the chloroplast. RuBisCO (EC 4.1.1.39), encoded by ATSah_0_CG10820 and ATSah_0_5G37610.
- H2O, water + Ribulose 1,5-bisphosphate + CO2, carbon dioxide + 1.15447 prot_G01368 + 3.0458 prot_G01600 → 2 H+, proton + 2 3-Phosphoglycerate + rubisco carboxylation/oxygenation constraint in the chloroplast. RuBisCO (EC 4.1.1.39), encoded by ATSah_0_CG10840 and ATSah_0_5G37600.
- H2O, water + Ribulose 1,5-bisphosphate + CO2, carbon dioxide + 1.15257 prot_G01420 + 3.0458 prot_G01600 → 2 H+, proton + 2 3-Phosphoglycerate + rubisco carboxylation/oxygenation constraint in the chloroplast. RuBisCO (EC 4.1.1.39), encoded by ATSah_0_CG10840 and ATSah_0_5G37610.
- H2O, water + Ribulose 1,5-bisphosphate + CO2, carbon dioxide + 1.14905 prot_G00331 + 3.0458 prot_G01678 → 2 H+, proton + 2 3-Phosphoglycerate + rubisco carboxylation/oxygenation constraint in the chloroplast. RuBisCO (EC 4.1.1.39), encoded by ATSah_0_CG10740 and ATSah_0_1G59540.
- H2O, water + Ribulose 1,5-bisphosphate + CO2, carbon dioxide + 1.14905 prot_G00331 + 3.0458 prot_G01640 → 2 H+, proton + 2 3-Phosphoglycerate + rubisco carboxylation/oxygenation constraint in the chloroplast. RuBisCO (EC 4.1.1.39), encoded by ATSah_0_CG10820 and ATSah_0_1G59540.
- H2O, water + Ribulose 1,5-bisphosphate + CO2, carbon dioxide + 1.14905 prot_G00331 + 3.0458 prot_G01600 → 2 H+, proton + 2 3-Phosphoglycerate + rubisco carboxylation/oxygenation constraint in the chloroplast. RuBisCO (EC 4.1.1.39), encoded by ATSah_0_CG10840 and ATSah_0_1G59540.
- H2O, water + Ribulose 1,5-bisphosphate + CO2, carbon dioxide + 1.15447 prot_G01368 + 3.0458 prot_G01691 → 2 H+, proton + 2 3-Phosphoglycerate + rubisco carboxylation/oxygenation constraint in the chloroplast. RuBisCO (EC 4.1.1.39), encoded by ATSah_0_CG10300 and ATSah_0_5G37600.
- H2O, water + Ribulose 1,5-bisphosphate + CO2, carbon dioxide + 1.15257 prot_G01420 + 3.0458 prot_G01691 → 2 H+, proton + 2 3-Phosphoglycerate + rubisco carboxylation/oxygenation constraint in the chloroplast. RuBisCO (EC 4.1.1.39), encoded by ATSah_0_CG10300 and ATSah_0_5G37610.
- H2O, water + Ribulose 1,5-bisphosphate + CO2, carbon dioxide + 1.15447 prot_G01368 + 3.0458 prot_G01678 → 2 H+, proton + 2 3-Phosphoglycerate + rubisco carboxylation/oxygenation constraint in the chloroplast. RuBisCO (EC 4.1.1.39), encoded by ATSah_0_CG10740 and ATSah_0_5G37600.
- H2O, water + Ribulose 1,5-bisphosphate + CO2, carbon dioxide + 1.15257 prot_G01420 + 3.0458 prot_G01678 → 2 H+, proton + 2 3-Phosphoglycerate + rubisco carboxylation/oxygenation constraint in the chloroplast. RuBisCO (EC 4.1.1.39), encoded by ATSah_0_CG10740 and ATSah_0_5G37610.
- H2O, water + Ribulose 1,5-bisphosphate + CO2, carbon dioxide + 1.15447 prot_G01368 + 3.0458 prot_G01640 → 2 H+, proton + 2 3-Phosphoglycerate + rubisco carboxylation/oxygenation constraint in the chloroplast. RuBisCO (EC 4.1.1.39), encoded by ATSah_0_CG10820 and ATSah_0_5G37600.